Fatty acid biosynthesis in Salmonella enterica subsp enterica serovar Agona str 58 E 08
Subsystem of AGORA2 Salmonella enterica subsp enterica serovar Agona str 58 E 08, a genome-scale metabolic model of Salmonella enterica subsp enterica serovar Agona str 58 E 08, version 2.01. It holds 3 reactions and 2 genes.

- 3-Hydroxy-OPC4-CoA + NAD+ <=> 3-Oxo-OPC4-CoA + H+ + NADH in the cytosol. 3-Hydroxy-OPC4-CoA :NAD+ Oxidoreductase, encoded by SA58_RS09415 or SA58_RS25690.
- 3-Hydroxy-OPC6-CoA + NAD+ <=> 3-Oxo-OPC6-CoA + H+ + NADH in the cytosol. 3-Hydroxy-OPC6-CoA:NAD+ Oxidoreductase, encoded by SA58_RS25690 or SA58_RS09415.
- 3-Hydroxy-OPC8-CoA + NAD+ <=> 3-Oxo-OPC8-CoA + H+ + NADH in the cytosol. 3-Hydroxy-OPC8-CoA:NAD+ Oxidoreductase, encoded by SA58_RS09415 or SA58_RS25690.

Genes: SA58_RS09415, SA58_RS25690